AGORA2 Bifidobacterium breve DPC 6330: Glycolysis/gluconeogenesis
Organism: Bifidobacterium breve DPC 6330
28 reactions and 39 genes.

- alpha-D-Hexose 1-phosphate ⇌ alpha-D-Hexose 6-phosphate in the cytosol. alpha-D-Hexose 1-phosphate 1,6-phosphomutase, encoded by WP_003831486.1 or ISE_RS0100870 or WP_019727964.1.
- Ethanol + Nicotinamide adenine dinucleotide ⇌ Acetaldehyde + proton + Nicotinamide adenine dinucleotide - reduced in the cytosol. alcohol dehydrogenase (ethanol) (EC 1.1.1.1, 1.1.1.71), encoded by (ISE_RS0100575 or WP_019727473.1 or WP_003829871.1) or (WP_019727473.1 or ISE_RS0100575 or WP_003829871.1).
- Acetaldehyde + Water + Nicotinamide adenine dinucleotide → Acetate + 2 proton + Nicotinamide adenine dinucleotide - reduced in the cytosol. Aldehyde Dehydrogenase (Acetaldehyde, NAD) (EC 1.2.1.3, 1.2.1.5), encoded by WP_019727907.1 or ISE_RS0106750.
- D-Glycerate 2-phosphate ⇌ Water + Phosphoenolpyruvate in the cytosol. Enolase (EC 4.2.1.11), encoded by 1074482.3.1475_3.peg.
- ADP + proton + Phosphoenolpyruvate → ATP + Pyruvate in the cytosol. Pyruvate Kinase (EC 2.7.1.40), encoded by 1074482.3.1531_36.peg.
- L-lactate + Nicotinamide adenine dinucleotide ⇌ proton + Nicotinamide adenine dinucleotide - reduced + Pyruvate in the cytosol. L-Lactate Dehydrogenase (EC 1.1.1.27), encoded by (ISE_RS0109210 or WP_003830428.1 or WP_019728124.1 or ISE_RS0101665) or (ISE_RS0101665 or WP_019728124.1 or ISE_RS0109210 or WP_003830428.1).
- ATP + D-Fructose 1-phosphate → ADP + D-Fructose 1,6-bisphosphate + proton in the cytosol. fructose-1-phosphate kinase (EC 2.7.1.56), encoded by WP_003828415.1 or ISE_RS0106280.
- D-Fructose 1,6-bisphosphate ⇌ Dihydroxyacetone phosphate + Glyceraldehyde 3-phosphate in the cytosol. Fructose-Bisphosphate Aldolase (EC 4.1.2.13), encoded by 1074482.3.846_5.peg.
- Dihydroxyacetone phosphate ⇌ Glyceraldehyde 3-phosphate in the cytosol. Triose-Phosphate Isomerase (EC 5.3.1.1), encoded by 1074482.3.1783_45.peg.
- Glyceraldehyde 3-phosphate + Nicotinamide adenine dinucleotide + hydrogenphosphate ⇌ 3-Phospho-D-glyceroyl phosphate + proton + Nicotinamide adenine dinucleotide - reduced in the cytosol. Glyceraldehyde-3-Phosphate Dehydrogenase (EC 1.2.1.12, 1.2.1.59), encoded by 1074482.3.427_11.peg.
- 3-Phospho-D-glyceroyl phosphate + Water → 3-Phospho-D-glycerate + proton + hydrogenphosphate in the cytosol. Acylphosphatase (EC 3.6.1.7), encoded by ISE_RS0101600.
- 3-Phospho-D-glycerate + Water → D-glycerate + hydrogenphosphate in the cytosol. D-Glycerate-3-phosphate phosphohydrolase, encoded by ISE_RS0107410.
- D-Glyceraldehyde + Water + Nicotinamide adenine dinucleotide ⇌ D-glycerate + 2 proton + Nicotinamide adenine dinucleotide - reduced in the cytosol. D-Glyceraldehyde:NAD+ Oxidoreductase Ec:1.2.1.3, encoded by WP_019727907.1 or ISE_RS0106750.
- 3-Phospho-D-glycerate + ATP ⇌ 3-Phospho-D-glyceroyl phosphate + ADP in the cytosol. Phosphoglycerate Kinase (EC 2.7.2.3), encoded by 1074482.3.1784_30.peg.
- 3-Phospho-D-glyceroyl phosphate ⇌ 2,3-bisphosphonato-D-glycerate(5-) + proton in the cytosol. Diphosphoglyceromutase (EC 5.4.2.4), encoded by ISE_RS0107725.
- D-Glycerate 2-phosphate ⇌ 3-Phospho-D-glycerate in the cytosol. Phosphoglycerate Mutase (EC 5.4.2.1, 5.4.2.11, 5.4.2.12), encoded by 1074482.3.1567_33.peg or 1074482.3.36_33.peg.
- beta D-glucose ⇌ D-glucose in the cytosol. aldose 1-epimerase (glucose), reversible (EC 5.1.3.3), encoded by ISE_RS0102180 or WP_003832094.1 or WP_003830590.1 or ISE_RS0102175 or ISE_RS0103595.
- ATP + D-glucose → ADP + D-Glucose 6-phosphate + proton in the cytosol. Hexokinase (D-Glucose:ATP) (EC 2.7.1.1, 2.7.1.2), encoded by ISE_RS0100095.
- D-Glucose 6-phosphate ⇌ beta-D-glucose 6-phosphate in the cytosol. alpha-D-Glucose 6-phosphate ketol-isomerase (EC 5.3.1.9), encoded by WP_019727823.1 or ISE_RS0105850.
- beta-D-glucose 6-phosphate ⇌ D-Fructose 6-phosphate in the cytosol. beta-D-Glucose 6-phosphate ketol-isomerase (EC 5.3.1.9), encoded by WP_019727823.1 or ISE_RS0105850.
- ATP + D-Fructose 6-phosphate → ADP + D-Fructose 1,6-bisphosphate + proton in the cytosol. Phosphofructokinase (EC 2.7.1.11), no gene assigned.
- D-Glucose 6-phosphate ⇌ D-Fructose 6-phosphate in the cytosol. Glucose-6-Phosphate Isomerase (EC 5.3.1.9), encoded by 1074482.3.1138_27.peg.
- beta D-Glucose 1-phosphate ⇌ beta-D-glucose 6-phosphate in the cytosol. phosphoglucomutase (EC 5.4.2.2), encoded by (WP_019727964.1 or ISE_RS0100870 or WP_003831486.1) or (WP_003831486.1 or ISE_RS0100870 or WP_019727964.1).
- D-Glucose 1-phosphate ⇌ D-Glucose 6-phosphate in the cytosol. Phosphoglucomutase (EC 5.4.2.2, 5.4.2.5, 5.4.2.8), encoded by ISE_RS0100320 or (WP_003831486.1 or WP_019727964.1 or ISE_RS0100870).
- ATP + D-Glucose 1-phosphate + proton → ADP alpha-D-glucoside(2-) + Diphosphate in the cytosol. glucose-1-phosphate adenylyltransferase (EC 2.7.7.27), encoded by (WP_003829256.1 or ISE_RS0108645) and unknown gene.
- ATP + beta D-glucose → ADP + beta-D-glucose 6-phosphate + proton in the cytosol. ATPD-glucose 6-phosphotransferase (EC 2.7.1.1), encoded by ISE_RS0100095.
- dihydrolipoamide + Nicotinamide adenine dinucleotide → proton + lipoamide + Nicotinamide adenine dinucleotide - reduced in the cytosol. pyruvate dehydrogenase (dihydrolipoamide dehydrogenase) (EC 1.8.1.4), encoded by ISE_RS0107250 or ISE_RS0100335.
- ATP + D-Tagatose 6-phosphate → ADP + proton + D-Tagatose 1,6-biphosphate in the cytosol. Phosphofructokinase (EC 2.7.1.11), encoded by ISE_RS0106280 or WP_003828415.1.

Genes: ISE_RS0101600, WP_003831486.1, ISE_RS0100870, WP_019727964.1, ISE_RS0100575, WP_019727473.1, WP_003829871.1, WP_019727907.1, ISE_RS0106750, ISE_RS0107725, 1074482.3.1475_3.peg, 1074482.3.846_5.peg, WP_003828415.1, ISE_RS0106280, WP_019727823.1, ISE_RS0105850, ISE_RS0102180, WP_003832094.1, WP_003830590.1, ISE_RS0102175, ISE_RS0103595, 1074482.3.427_11.peg, WP_003829256.1, ISE_RS0108645, ISE_RS0107410, ISE_RS0100095, ISE_RS0109210, WP_003830428.1, WP_019728124.1, ISE_RS0101665, ISE_RS0107250, ISE_RS0100335, 1074482.3.1138_27.peg, 1074482.3.1784_30.peg, 1074482.3.1567_33.peg, 1074482.3.36_33.peg, ISE_RS0100320, 1074482.3.1531_36.peg, 1074482.3.1783_45.peg